universe_archaea (cdanielmachado/carveme): Phenylalanine, tyrosine and tryptophan biosynthesis
Organism: an organism or community that the file does not name
12 reactions.
The model file names no subsystems; reactions are grouped by the subsystem or pathway that their identifiers have in BiGG, VMH, KEGG or MetaCyc, so a group may be only a fragment of its pathway.

1. Anthranilate synthase 2 (ANS2), EC 4.1.3.27
   Chorismate + Ammonium → Anthranilate + H2O + H+ + Pyruvate  (cytosol)

2. Prephenate transaminase (AROAT)
   L-Glutamate + H+ + Prephenate ⇌ L-Arogenate + 2-Oxoglutarate  (cytosol)

3. ARNO
   L-Arogenate + NAD+ → CO2 + H+ + NADH + L-Tyrosine  (cytosol)

4. L-Arogenate hydro-lyase (AROH), EC 4.2.1.51, 4.2.1.91
   L-Arogenate → CO2 + H2O + L-Phenylalanine  (cytosol)

5. Phenylalanine racemase (PHER)
   L-Phenylalanine ⇌ D-phenylalanine + 2 H+  (cytosol)

6. C4HP
   3-(4-Hydroxyphenyl)pyruvate + H+ ⇌ 4-Hydroxyphenylacetaldehyde + CO2  (cytosol)

7. HPH4CL
   4-Hydroxyphenylacetate + H+ → CO2 + 4-methylphenol  (cytosol)

8. O2XOADOX
   2 Oxoadipate + CoA + 5 H+ + NAD+ ⇌ CO2 + Glutaryl-CoA + NADH  (cytosol)

9. Quinate dehydrogenase  pyrroloquinoline quinone (QUIDH), EC 1.1.5.8, 1.1.99.25
   Pyrroloquinoline-quinone + Quinate ⇌ 3-Dehydroquinate + Reduced pyrroloquinoline-quinone  (cytosol)

10. Quinate dehydrogenase  NADP (QUIDHy)
   NADP+ + Quinate ⇌ 3-Dehydroquinate + H+ + NADPH  (cytosol)

11. QSDH
   Pyrroloquinoline-quinone + Shikimate ⇌ 3-Dehydroshikimate + Reduced pyrroloquinoline-quinone  (cytosol)

12. SKDH_1
   3-Dehydroshikimate + H+ + NADH → NAD+ + Shikimate  (cytosol)